SRR22360817_bin.27 (ParkinsonLab/Chicken_microbiome): phosphopantothenate biosynthesis I
Organism: an organism or community that the file does not name
3 reactions and 1 gene.

reaction | equation | compartment | EC | gene rule | PMID
ATP:pantothenate 4'-phosphotransferase | ATP + Pantetheine => H+ + ADP + Phosphopantetheine | cytosol | 2.7.1.33 | k141_193977_2601_1921 | -
ATP:pantothenate 4'-phosphotransferase | ATP + N-Pantothenoylcysteine => H+ + ADP + (R)-4'-Phosphopantothenoyl-L-cysteine | cytosol | 2.7.1.33 | k141_193977_2601_1921 | -
ATP:pantothenate 4'-phosphotransferase | ATP + PAN => H+ + ADP + 4-phosphopantothenate | cytosol | 2.7.1.33 | k141_193977_2601_1921 | -